Alanine and Aspartate Metabolism in an organism or community that the file does not name
Subsystem of iCTH775 (maranasgroup/iCTH669), a genome-scale metabolic model of an organism or community that the file does not name. It holds 5 reactions and 12 genes.
The model file names no subsystems; reactions are grouped by the subsystem or pathway that their identifiers have in BiGG, VMH, KEGG or MetaCyc, so a group may be only a fragment of its pathway.

1. Alanine racemase, EC 5.1.1.1
   L Alanine c => D Alanine c  (cytosol)
   Genes: CLO1313_RS01490_CDS_1 or CLO1313_RS07230_CDS_1

2. Aspartyl-tRNA(Asn) amidotransferase, EC 6.3.5.6
   asptrnaasn_c + ATP_c + L Glutamine c + H2O_c => ADP_c + Asn tRNAAsn c + L Glutamate c + H plus c + Phosphate_c  (cytosol)
   Genes: CLO1313_RS06010_CDS_1 or CLO1313_RS06015_CDS_1 or CLO1313_RS11710_CDS_1 or CLO1313_RS06020_CDS_1 or CLO1313_RS11705_CDS_1 or CLO1313_RS11715_CDS_1

3. Aspartate transaminase, EC 2.6.1.1
   L Glutamate c + Oxaloacetate_c => 2 Oxoglutarate c + L Aspartate c  (cytosol)
   Genes: Cthe_0580 or Cthe_0755

4. Asparagine synthetase, EC 6.3.1.1, 6.3.5.4
   L Aspartate c + ATP_c + NH3_c => AMP_c + L Asparagine c + H plus c + PPi_c  (cytosol)
   Genes: CLO1313_RS10960_CDS_1 or CLO1313_RS08490_CDS_1

5. Asparagine synthase (glutamine-hydrolysing), EC 6.3.5.4
   L Aspartate c + ATP_c + L Glutamine c + H2O_c => AMP_c + L Asparagine c + L Glutamate c + H plus c + PPi_c  (cytosol)
   Genes: CLO1313_RS08490_CDS_1 or CLO1313_RS10960_CDS_1

Genes: Cthe_0580, Cthe_0755, CLO1313_RS01490_CDS_1, CLO1313_RS07230_CDS_1, CLO1313_RS10960_CDS_1, CLO1313_RS08490_CDS_1, CLO1313_RS06010_CDS_1, CLO1313_RS06015_CDS_1, CLO1313_RS11710_CDS_1, CLO1313_RS06020_CDS_1, CLO1313_RS11705_CDS_1, CLO1313_RS11715_CDS_1